SRR9220043.asm1 (Gibbons-Lab/2021_microbiome_course_data): Starch and sucrose metabolism
Organism: an organism or community that the file does not name
13 reactions and 10 genes.
The model file names no subsystems; reactions are grouped by the subsystem or pathway that their identifiers have in BiGG, VMH, KEGG or MetaCyc, so a group may be only a fragment of its pathway.

1. Beta-glucosidase (BGLA), EC 3.2.1.21, 3.2.1.74
   Cellobiose + H2O <-> 2 D-Glucose  (cytosol)
   Genes: k141_24_34 or k141_24_38
   KEGG R00306, R06104; MetaNetX MNXR96241

2. Maltose 6  phosphate glucosidase (MAL6PG), EC 3.2.1.122
   H2O + Maltose 6'-phosphate <-> D-Glucose 6-phosphate + D-Glucose  (cytosol)
   Rhea 20421, 20422; KEGG R00838, R06115; MetaNetX MNXR101336

3. FFSD_2
   H2O + Sucrose 6-phosphate -> Beta-D-fructose + D-Glucose 6-phosphate  (cytosol)
   Genes: k141_11_189

4. Glycogen synthase  ADPGlc   4 units (GLCS3_1)
   4 ADPglucose -> 4 ADP + Glycogen 4 units linear glucan + 4 H+  (cytosol)

5. 1 4 alpha glucan branching enzyme  glyg4n   bglyg4n (GLBRAN3)
   Glycogen 4 units linear glucan -> Branching glycogen 4 units  (cytosol)
   Genes: k141_14_101

6. Glycogen debranching enzyme  bglyg4n   glyg4n (GLDBRAN3)
   Branching glycogen 4 units -> Glycogen 4 units linear glucan  (cytosol)
   Genes: k141_14_83

7. Isoamylase (ISOAML)
   Branching glycogen 4 units + H2O -> Maltotetraose  (cytosol)
   Genes: k141_14_83

8. RXN-12960 (MAK)
   ATP + Maltose <-> ADP + H+ + Alpha-maltose 1-phosphate  (cytosol)
   Genes: k141_27_39

9. Maltosyltransferase  4 units specific (MALTT)
   2 Alpha-maltose 1-phosphate -> Glycogen 4 units linear glucan + 2 Phosphate  (cytosol)
   Genes: k141_26_37

10. Alpha glucosidase (MALT), EC 3.2.1.20
   H2O + Maltose -> 2 D-Glucose  (cytosol)
   Genes: k141_10_5 or k141_27_39
   KEGG R00028; MetaNetX MNXR101350

11. Maltose phosphorylase (MPL), EC 2.4.1.8
   Maltose + Phosphate -> Beta D Glucose 1 phosphate + D-Glucose  (cytosol)
   Rhea 21116, 21117; KEGG R01555, R06040; MetaNetX MNXR101717

12. PGMT_2
   Beta D Glucose 1 phosphate -> D-Glucose 6-phosphate  (cytosol)
   Genes: k141_12_129

13. MNXR86162 (PEPA)
   Maltose + Phosphate -> H2O + Maltose 6'-phosphate  (cytosol)
   Genes: k141_19_2

Genes: k141_24_34, k141_24_38, k141_11_189, k141_14_101, k141_14_83, k141_27_39, k141_10_5, k141_26_37, k141_19_2, k141_12_129